One subsystem of Model Exported from COBRA Toolbox (hongzhonglu/yeast_GEM_multi_omics_analysis), a genome-scale metabolic model of Saccharomyces cerevisiae S288C: 32 reactions and 4 genes.

- ADP (s_0399) + ATP (s_0434) + H+ (s_0801) => ADP (s_0394) + ATP (s_0439) + H+ (s_0794) in the cytoplasm. ADP/ATP transporter, encoded by ANT1.
- AMP (s_0426) + ATP (s_0434) + H+ (s_0801) => AMP (s_0423) + ATP (s_0439) + H+ (s_0794) in the cytoplasm. AMP/ATP transporter, encoded by ANT1.
- 4-hydroxy-2-oxoglutarate (s_0282) <=> 4-hydroxy-2-oxoglutarate (s_0284) in the cytoplasm. 4-hydroxy-2-oxoglutarate transport, no gene assigned.
- O-acetylcarnitine (s_1237) => O-acetylcarnitine (s_1235) in the cytoplasm. acetylcarnitine transport, no gene assigned.
- 2-oxoglutarate (s_0180) <=> 2-oxoglutarate (s_0184) in the cytoplasm. AKG transporter, peroxisome, no gene assigned.
- L-aspartate (s_0973) + L-glutamate (s_0995) <=> L-aspartate (s_0976) + L-glutamate (s_0991) in the cytoplasm. aspartate-glutamate transporter, no gene assigned.
- (R)-carnitine (s_0021) => (R)-carnitine (s_0024) in the cytoplasm. carnitine transport, no gene assigned.
- (R)-carnitine (s_0021) + O-acetylcarnitine (s_1237) => (R)-carnitine (s_0024) + O-acetylcarnitine (s_1235) in the cytoplasm. carnitine-acetylcarnitine carrier, no gene assigned.
- CO2 (s_0456) <=> CO2 (s_0462) in the cytoplasm. CO2 transport, no gene assigned.
- CoA (s_0534) <=> CoA (s_0529) in the cytoplasm. coenzyme A transport, no gene assigned.
- diphosphate (s_0633) <=> diphosphate (s_0638) in the cytoplasm. diphosphate transport, no gene assigned.
- decanoate (s_0595) <=> decanoate (s_0600) in the cytoplasm. fatty acid transport, encoded by FAT1.
- palmitate (s_1286) <=> palmitate (s_1291) in the cytoplasm. fatty acid transport, encoded by PXA2 and PXA1.
- palmitoleate (s_1293) <=> palmitoleate (s_1298) in the cytoplasm. fatty acid transport, encoded by FAT1.
- octanoate (s_1248) <=> octanoate (s_1253) in the cytoplasm. fatty acid transport, no gene assigned.
- glyoxylate (s_0779) <=> glyoxylate (s_0781) in the cytoplasm. glyoxylate transport, no gene assigned.
- H+ (s_0794) <=> H+ (s_0801) in the cytoplasm. H+ diffusion, no gene assigned.
- erythro-4-hydroxy-L-glutamic acid (s_0677) <=> erythro-4-hydroxy-L-glutamic acid (s_0679) in the cytoplasm. L-erythro-4-hydroxyglutamate transport, no gene assigned.
- NMN (s_1224) <=> NMN (s_1228) in the cytoplasm. NMN transport, no gene assigned.
- oxygen (s_1275) <=> oxygen (s_1279) in the cytoplasm. O2 transport, no gene assigned.
- TRX1 disulphide (s_1620) <=> TRX1 disulphide (s_1623) in the cytoplasm. oxidized thioredoxin transport, no gene assigned.
- TRX1 (s_1616) <=> TRX1 (s_1619) in the cytoplasm. reduced thioredoxin transport, no gene assigned.
- L-tyrosine (s_1051) <=> L-tyrosine (s_1054) in the cytoplasm. tyrosine transport, no gene assigned.
- H2O (s_0803) <=> H2O (s_0809) in the cytoplasm. water diffusion, no gene assigned.
- ATP + H2O + icosanoyl-CoA => ADP + H+ + phosphate + icosanoyl-CoA in the cytoplasm. fatty acyl-CoA transport via ABC system (C20:0), encoded by PXA2 and PXA1.
- butyrate (s_2828) <=> butyrate (s_2882) in the cytoplasm. butyrate (n-C4:0) transport, cytoplasm-peroxisome, no gene assigned.
- hexanoate (s_2829) <=> hexanoate (s_2883) in the cytoplasm. hexanoate (n-C6:0) transport, cytoplasm-peroxisome, no gene assigned.
- 3-(4-hydroxyphenyl)pyruvate (s_0204) + H+ (s_0794) <=> 3-(4-hydroxyphenyl)pyruvate (s_0206) + H+ (s_0801) in the cytoplasm. 3-(4-hydroxyphenyl)pyruvate transport, no gene assigned.
- propionate (s_4251) <=> propionate (s_4250) in the cytoplasm. propionate transport, cytosol, no gene assigned. added for FA ester pathways (PR #190)
- citrate (s_0522) + isocitrate (s_0942) <=> citrate (s_0525) + isocitrate (s_0940) in the cytoplasm. citrate/isocitrate antiport, no gene assigned.
- (S)-malate (s_0066) + citrate (s_0525) <=> (S)-malate (s_0069) + citrate (s_0522) in the cytoplasm. citrate/malate antiport, no gene assigned.
- (S)-malate (s_0069) + oxaloacetate (s_1271) <=> (S)-malate (s_0066) + oxaloacetate (s_1274) in the cytoplasm. malate/oxaloacetate shuttle, no gene assigned.

Genes: ANT1, FAT1, PXA2, PXA1

Subsystem: Transport [c, p]